Glycine, serine, alanine, and threonine metabolism in Intestinibacter bartlettii DSM 16795
Subsystem of Clostridium bartlettii DSM 16795 (cgj-tang/MAMBO_MCMC_run), a genome-scale metabolic model of Intestinibacter bartlettii DSM 16795. It holds 5 reactions and 9 genes.
The model file names no subsystems; reactions are grouped by the subsystem or pathway that their identifiers have in BiGG, VMH, KEGG or MetaCyc, so a group may be only a fragment of its pathway.

1. aminopropanol dehydrogenase (APPLDH), EC 1.1.1.75
   ammonioacetone + proton + Nicotinamide adenine dinucleotide - reduced => 1-Aminopropan-2-ol + Nicotinamide adenine dinucleotide  (cytosol)

2. aspartate kinase, irreversible (ASPKi)
   L-aspartate(1-) + ATP => 4-Phospho-L-aspartate + ADP  (cytosol)
   Genes: 445973.7.peg.1840 [g108] or 445973.7.peg.2028 [g109] or 445973.7.peg.755 [g110]

3. homoserine dehydrogenase (NADH) (HSDx), EC 1.1.1.3
   L-homoserine + Nicotinamide adenine dinucleotide <=> L-Aspartate 4-semialdehyde + proton + Nicotinamide adenine dinucleotide - reduced  (cytosol)
   Genes: 445973.7.peg.155 [g349] or 445973.7.peg.1571 [g350] or 445973.7.peg.1848 [g351]

4. 3-Phospho-D-glycerateNAD+ 2-oxidoreductase (PGCDr), EC 1.1.1.95
   3-Phospho-D-glycerate + Nicotinamide adenine dinucleotide <=> 3-phosphonatooxypyruvate(3-) + proton + Nicotinamide adenine dinucleotide - reduced  (cytosol)
   Genes: 445973.7.peg.266 [g453] or 445973.7.peg.976 [g454]

5. Threonine Aldolase (THRAr), EC 4.1.2.5
   L-threonine <=> acetaldehyde + Glycine  (cytosol)
   Genes: 445973.7.peg.38 [g545]

Genes: 445973.7.peg.1840, 445973.7.peg.2028, 445973.7.peg.755, 445973.7.peg.155, 445973.7.peg.1571, 445973.7.peg.1848, 445973.7.peg.266, 445973.7.peg.976, 445973.7.peg.38